One subsystem of AGORA2 Enterococcus faecalis TX0031, a genome-scale metabolic model of Enterococcus faecalis TX0031, version 2.01: 24 reactions and 33 genes.

- 5-Dehydro-D-gluconate + H+ + NADPH ⇌ D-gluconate + NADP+ in the cytosol. 5-dehydro-D-gluconate reductase (EC 1.1.1.69), encoded by WP_002355302.1.
- ATP + D-gluconate → 6-Phospho-D-gluconate + ADP + H+ in the cytosol. gluconokinase (EC 2.7.1.12), encoded by HMPREF9502_RS12400 or HMPREF9502_RS12400.
- 6-Phospho-D-gluconate → 2-Dehydro-3-deoxy-D-gluconate 6-phosphate + H2O in the cytosol. 6-phosphogluconate dehydratase (EC 4.2.1.12), no gene assigned.
- 2-Dehydro-3-deoxy-D-gluconate 6-phosphate → Glyceraldehyde 3-phosphate + Pyruvate in the cytosol. 2-dehydro-3-deoxy-phosphogluconate aldolase (EC 4.1.2.14), no gene assigned.
- 2-deoxy-D-ribose 5-phosphate(2-) ⇌ Acetaldehyde + Glyceraldehyde 3-phosphate in the cytosol. 2-Deoxy-D-ribose-5-phosphate acetaldehyde-lyase (EC 4.1.2.4), encoded by HMPREF9502_RS08380.
- alpha-D-Ribose 5-phosphate + D-xylulose 5-phosphate(2-) ⇌ Glyceraldehyde 3-phosphate + Sedoheptulose 7-phosphate in the cytosol. Transketolase (EC 2.2.1.1), encoded by 749499.3.2207_42.peg.
- D-Erythrose 4-phosphate + D-xylulose 5-phosphate(2-) ⇌ D-Fructose 6-phosphate + Glyceraldehyde 3-phosphate in the cytosol. Transketolase (EC 2.2.1.1), encoded by 749499.3.2207_42.peg.
- ATP + Sedoheptulose 7-phosphate → ADP + H+ + Sedoheptulose 1,7-bisphosphate in the cytosol. ATPSedoheptulose 7-phosphate 1-phosphotransferase (EC 2.7.1.11), encoded by HMPREF9502_RS11220 or HMPREF9502_RS05800.
- Sedoheptulose 1,7-bisphosphate ⇌ Dihydroxyacetone phosphate + D-Erythrose 4-phosphate in the cytosol. Sedoheptulose 1,7-bisphosphate D-glyceraldehyde-3-phosphate-lyase (EC 4.1.2.13), encoded by HMPREF9502_RS05705.
- 6-Phospho-D-gluconate + NADP+ → CO2 + NADPH + D-ribulose 5-phosphate(2-) in the cytosol. Phosphogluconate Dehydrogenase (EC 1.1.1.351, 1.1.1.44), encoded by 749499.3.1577_18.peg or 749499.3.1683_18.peg.
- D-ribulose 5-phosphate(2-) ⇌ D-xylulose 5-phosphate(2-) in the cytosol. Ribulose 5-Phosphate 3-Epimerase (EC 5.1.3.1), encoded by (HMPREF9502_RS11665 or WP_002354925.1 or HMPREF9502_RS14780) or (HMPREF9502_RS03600 or WP_002356893.1).
- alpha-D-Ribose 5-phosphate ⇌ D-ribulose 5-phosphate(2-) in the cytosol. Ribose-5-Phosphate Isomerase (EC 5.3.1.6), encoded by 749499.3.984_39.peg.
- ATP + 2-deoxy-D-ribose → 2-deoxy-D-ribose 5-phosphate(2-) + ADP + H+ in the cytosol. Deoxyribokinase (EC 2.7.1.15), encoded by HMPREF9502_RS03460 or WP_002355101.1.
- 2-Deoxy-D-ribose 1-phosphate ⇌ 2-deoxy-D-ribose 5-phosphate(2-) in the cytosol. 2-Deoxy-D-Ribose 1-Phosphate 1, 5-Phosphomutase Ec:5.4.2.7, encoded by WP_002356179.1 or HMPREF9502_RS08315.
- D-Glucose 6-phosphate + NADP+ → 6-phospho-D-glucono-1,5-lactone + H+ + NADPH in the cytosol. glucose 6-phosphate dehydrogenase, encoded by HMPREF9502_RS11020 or WP_002355906.1.
- 6-phospho-D-glucono-1,5-lactone + H2O → 6-Phospho-D-gluconate + H+ in the cytosol. 6-Phosphogluconolactonase (EC 3.1.1.31), encoded by 749499.3.1953_32.peg.
- D-glucose [extracellular space] + H2O [extracellular space] + Ubiquinone-8 [cytosol] → D-gluconate [extracellular space] + H+ [extracellular space] + Ubiquinol-8 [cytosol]. Glucose dehydrogenase (ubiquinone-8 as acceptor), no gene assigned.
- beta D-glucose + NAD+ ⇌ Gluconolactone + H+ + NADH in the cytosol. beta-D-Glucose:NAD+ 1-oxoreductase (EC 1.1.1.47), encoded by 749499.3.1073_16.peg.
- beta D-glucose + NADP+ ⇌ Gluconolactone + H+ + NADPH in the cytosol. beta-D-Glucose:NADP+ 1-oxoreductase (EC 1.1.1.47), encoded by 749499.3.1073_16.peg.
- Sedoheptulose + ATP ⇌ Sedoheptulose 1-phosphate + ADP + H+ in the cytosol. ATP:Sedoheptulose 1-Phosphotransferase (EC 2.7.1.3), encoded by HMPREF9502_RS08410.
- alpha-D-Ribose 1-phosphate ⇌ alpha-D-Ribose 5-phosphate in the cytosol. Phosphopentomutase (EC 5.4.2.-, 5.4.2.2, 5.4.2.7), encoded by (WP_002356179.1 or HMPREF9502_RS08315) or (WP_002355844.1 or HMPREF9502_RS10760 or WP_002354875.1 or HMPREF9502_RS11870).
- ATP + alpha-D-Ribose 5-phosphate ⇌ AMP + H+ + 5-Phospho-alpha-D-ribose 1-diphosphate in the cytosol. Phosphoribosylpyrophosphate Synthetase (EC 2.7.6.1), encoded by WP_002381060.1 or HMPREF9502_RS12720 or HMPREF9502_RS11880.
- ATP + D-ribose → ADP + H+ + alpha-D-Ribose 5-phosphate in the cytosol. Ribokinase (EC 2.7.1.15), encoded by WP_002355101.1 or HMPREF9502_RS03460.
- ATP + D-ribulose → ADP + H+ + D-ribulose 5-phosphate(2-) in the cytosol. D-Ribulokinase (EC 2.7.1.47), encoded by HMPREF9502_RS04330 or WP_002393782.1.

Genes: WP_002355302.1, HMPREF9502_RS03460, WP_002355101.1, HMPREF9502_RS08380, HMPREF9502_RS05705, HMPREF9502_RS11020, WP_002355906.1, 749499.3.1577_18.peg, 749499.3.1683_18.peg, HMPREF9502_RS12400, 749499.3.1073_16.peg, HMPREF9502_RS08410, HMPREF9502_RS11220, HMPREF9502_RS05800, 749499.3.1953_32.peg, WP_002356179.1, HMPREF9502_RS08315, WP_002355844.1, HMPREF9502_RS10760, WP_002354875.1, HMPREF9502_RS11870, WP_002381060.1, HMPREF9502_RS12720, HMPREF9502_RS11880, HMPREF9502_RS04330, WP_002393782.1, HMPREF9502_RS11665, WP_002354925.1, HMPREF9502_RS14780, HMPREF9502_RS03600, WP_002356893.1, 749499.3.984_39.peg, 749499.3.2207_42.peg

Subsystem: Pentose phosphate pathway